Cardiolipin Biosynthesis CL(a-13:0/a-15:0/i-18:0/18:2(9Z,11Z))[rac] (SMP0360730)

Organism: Homo sapiens
Category: Metabolite Pathway / Metabolic

Description:
Cardiolipin (CL) is an important component of the inner mitochondrial membrane where it constitutes about 20% of the total lipid composition. It is essential for the optimal function of numerous enzymes that are involved in mitochondrial energy metabolism (Wikipedia). Cardiolipin biosynthesis occurs mainly in the mitochondria, but there also exists an alternative synthesis route for CDP-diacylglycerol that takes place in the endoplasmic reticulum. This second route may supplement this pathway. All membrane-localized enzymes are coloured dark green in the image. First, dihydroxyacetone phosphate (or glycerone phosphate) from glycolysis is used by the cytosolic enzyme glycerol-3-phosphate dehydrogenase [NAD(+)] to synthesize sn-glycerol 3-phosphate. Second, the mitochondrial outer membrane enzyme glycerol-3-phosphate acyltransferase esterifies an acyl-group to the sn-1 position of sn-glycerol 3-phosphate to form 1-acyl-sn-glycerol 3-phosphate (lysophosphatidic acid or LPA). Third, the enzyme 1-acyl-sn-glycerol-3-phosphate acyltransferase converts LPA into phosphatidic acid (PA or 1,2-diacyl-sn-glycerol 3-phosphate) by esterifying an acyl-group to the sn-2 position of the glycerol backbone. PA is then transferred to the inner mitochondrial membrane to continue cardiolipin synthesis. Fourth, magnesium-dependent phosphatidate cytidylyltransferase catalyzes the conversion of PA into CDP-diacylglycerol. Fifth, CDP-diacylglycerol--glycerol-3-phosphate 3-phosphatidyltransferase synthesizes phosphatidylglycerophosphate (PGP). Sixth, phosphatidylglycerophosphatase and protein-tyrosine phosphatase dephosphorylates PGP to form phosphatidylglycerol (PG). Last, cardiolipin synthase catalyzes the synthesis of cardiolipin by transferring a phosphatidyl group from a second CDP-diacylglycerol to PG. It requires a divalent metal cation cofactor.

Proteins:
Glycerol-3-phosphate dehydrogenase [NAD(+)], cytoplasmic (GPD1, P21695); 1-Acyl-sn-glycerol-3-phosphate acyltransferase epsilon (AGPAT5, Q9NUQ2); Phosphatidate cytidylyltransferase 2 (CDS2, O95674); CDP-diacylglycerol--glycerol-3-phosphate 3-phosphatidyltransferase, mitochondrial (PGS1, Q32NB8); Phosphatidylglycerophosphatase and protein-tyrosine phosphatase 1 (PTPMT1, Q8WUK0); Cardiolipin synthase (CRLS1, Q9UJA2); Glycerol-3-phosphate acyltransferase

Genes in the diagram:
GPAM

Metabolites:
Anteisopentadecanoyl-CoA; Anteisotridecanoyl-CoA; CDP-DG(a-13:0/a-15:0); CDP-DG(i-18:0/18:2(9Z,11Z)); Coenzyme A; Cytidine monophosphate; Cytidine triphosphate; Dihydroxyacetone phosphate; Glycerol 3-phosphate; Hydrogen Ion; LysoPA(a-13:0/0:0); NAD; NADH; PA(a-13:0/a-15:0); PG(16:0/16:0); PGP(a-13:0/a-15:0); Phosphate; Pyrophosphate; Water

Reactions among these elements:
1. Dihydroxyacetone phosphate + NADH => Glycerol 3-phosphate + NAD; catalyst: Glycerol-3-phosphate dehydrogenase [NAD(+)], cytoplasmic (GPD1)
2. Anteisotridecanoyl-CoA + Glycerol 3-phosphate => Coenzyme A + LysoPA(a-13:0/0:0); catalyst: Glycerol-3-phosphate acyltransferase (GPAM)
3. LysoPA(a-13:0/0:0) + Anteisopentadecanoyl-CoA => PA(a-13:0/a-15:0) + Coenzyme A; catalyst: 1-Acyl-sn-glycerol-3-phosphate acyltransferase epsilon (AGPAT5)
4. Cytidine triphosphate + PA(a-13:0/a-15:0) => Pyrophosphate + CDP-DG(a-13:0/a-15:0); catalyst: Phosphatidate cytidylyltransferase 2 (CDS2)
5. CDP-DG(a-13:0/a-15:0) + Glycerol 3-phosphate => PGP(a-13:0/a-15:0) + Cytidine monophosphate; catalyst: CDP-diacylglycerol--glycerol-3-phosphate 3-phosphatidyltransferase, mitochondrial (PGS1)

References:
PMID 16678169, PMID 21173190, PMID 22409430, PMID 18238778, PMID 16460752, PMID 24549054, PMID 7772607, PMID 14702039, PMID 17974005